HOP62 (SysBioChalmers/EnzymeConstrained_humanModels): Biopterin metabolism
Organism: Homo sapiens
25 reactions and 7 genes.

reaction | equation | compartment | EC | gene rule | PMID
HMR_4160 | GTP + H2O -> 6-[(1S,2R)-1,2-dihydroxy-3-triphosphooxypropyl]-7,8-dihydropterin + formate + H+ | cytosol | 3.5.4.16 | GCH1 | 10727395
HMR_4163 | 6-[(1S,2R)-1,2-dihydroxy-3-triphosphooxypropyl]-7,8-dihydropterin -> 6-pyruvoyltetrahydropterin + triphosphate | cytosol | 4.2.3.12 | PTS | 7493990
HMR_4165 | 6-pyruvoyltetrahydropterin + 2 H+ + 2 NADPH <-> 2 NADP+ + tetrahydrobiopterin | cytosol | 1.1.1.153 | SPR | -
HMR_4523 | dihydrobiopterin + H+ + NADPH <-> NADP+ + tetrahydrobiopterin | cytosol | 1.5.1.34 | QDPR | 7317032
HMR_4166 | 6-pyruvoyltetrahydropterin + H+ + NADPH -> 6-lactoyl-5,6,7,8-tetrahydropterin + NADP+ | cytosol | 1.1.1.153, 1.1.1.220 | SPR | 1883349, 2511841
HMR_4167 | 6-lactoyl-5,6,7,8-tetrahydropterin + H+ + NADPH -> NADP+ + tetrahydrobiopterin | cytosol | 1.1.1.153 | SPR | 1883349
HMR_4816: 2-Amino-4-Hydroxy-6- (Erythro-1, 2, 3-Trihydroxypropyl) Dihydropteridine Triphosphate Phosphohydrolase (Alkaline Optimum) | 6-[(1S,2R)-1,2-dihydroxy-3-triphosphooxypropyl]-7,8-dihydropterin + 3 H2O -> dihydroneopterin + 2 H+ + 3 Pi | cytosol | 3.1.3.1 | ALPP | 1730777
HMR_4817 | 2,5-diamino-6-(5-triphosphoryl-3,4-trihydroxy-2-oxopentyl)-amino-4-oxopyrimidine <-> 6-[(1S,2R)-1,2-dihydroxy-3-triphosphooxypropyl]-7,8-dihydropterin + H2O | cytosol | 3.5.4.16 | GCH1 | 10727395
HMR_4833 | 2,5-diaminopyrimidine nucleoside triphosphate + formate + H+ <-> formamidopyrimidine nucleoside triphosphate + H2O | cytosol | 3.5.4.16 | GCH1 | 10727395
HMR_4162 | GTP + H2O -> 6-[(1S,2R)-1,2-dihydroxy-3-triphosphooxypropyl]-7,8-dihydropterin + formate + H+ | nucleus | 3.5.4.16 | GCH1 | 10727395
HMR_4818 | 2,5-diamino-6-(5-triphosphoryl-3,4-trihydroxy-2-oxopentyl)-amino-4-oxopyrimidine <-> 6-[(1S,2R)-1,2-dihydroxy-3-triphosphooxypropyl]-7,8-dihydropterin + H2O | nucleus | 3.5.4.16 | GCH1 | 10727395
HMR_8738 | 6-[(1S,2R)-1,2-dihydroxy-3-triphosphooxypropyl]-7,8-dihydropterin -> 6-pyruvoyltetrahydropterin + triphosphate | nucleus | 4.2.3.12 | PTS | -
HMR_8739 | 6-pyruvoyltetrahydropterin + 2 H+ + 2 NADPH -> 2 NADP+ + tetrahydrobiopterin | nucleus | 1.1.1.153 | SPR | -
HMR_4834 | 2,5-diaminopyrimidine nucleoside triphosphate + formate + H+ <-> formamidopyrimidine nucleoside triphosphate + H2O | nucleus | 3.5.4.16 | GCH1 | 10727395
HMR_4169 | GTP + H2O -> formamidopyrimidine nucleoside triphosphate | cytosol | 3.5.4.16 | GCH1 | 10727395
HMR_4170 | GTP + H2O -> formamidopyrimidine nucleoside triphosphate | nucleus | 3.5.4.16 | GCH1 | 10727395
HMR_4539 | 4alpha-hydroxytetrahydrobiopterin <-> H2O + O2-4a-cyclic-tetrahydrobiopterin | cytosol | 4.2.1.96 | PCBD2 or PCBD1 | 10727395, 8921004
HMR_4541 | O2-4a-cyclic-tetrahydrobiopterin <-> quinonoid dihydrobiopterin | cytosol | 4.2.1.96 | PCBD2 or PCBD1 | -
HMR_4543 | 4alpha-hydroxytetrahydrobiopterin <-> H2O + quinonoid dihydrobiopterin | cytosol | 4.2.1.96 | PCBD2 or PCBD1 | 1988938, 1355046, 10727395
HMR_4540 | 4alpha-hydroxytetrahydrobiopterin <-> H2O + O2-4a-cyclic-tetrahydrobiopterin | nucleus | 4.2.1.96 | PCBD2 or PCBD1 | 10727395, 8921004
HMR_4542 | O2-4a-cyclic-tetrahydrobiopterin <-> quinonoid dihydrobiopterin | nucleus | 4.2.1.96 | PCBD2 or PCBD1 | 8921004
HMR_4544 | 4alpha-hydroxytetrahydrobiopterin <-> H2O + quinonoid dihydrobiopterin | nucleus | 4.2.1.96 | PCBD2 or PCBD1 | 1988938, 1355046, 10727395
HMR_4835 | 2,5-diamino-6-(5-triphosphoryl-3,4-trihydroxy-2-oxopentyl)-amino-4-oxopyrimidine <-> 2,5-diaminopyrimidine nucleoside triphosphate | cytosol | 3.5.4.16 | GCH1 | 10727395
HMR_4836 | 2,5-diamino-6-(5-triphosphoryl-3,4-trihydroxy-2-oxopentyl)-amino-4-oxopyrimidine <-> 2,5-diaminopyrimidine nucleoside triphosphate | nucleus | 3.5.4.16 | GCH1 | 10727395
HMR_8538 | 4alpha-hydroxytetrahydrobiopterin -> dihydrobiopterin + H2O | cytosol | 4.2.1.96 | PCBD2 or PCBD1 | -

Genes: GCH1, PTS, SPR, QDPR, PCBD2, PCBD1, ALPP